(-)-dehydrodiconiferyl alcohol degradation in an organism or community that the file does not name
Subsystem of Oscillatoria-nigro-viridis (paromita98/RECONSTRUCTION-OF-GENOME-SCALE-METABOLIC-MODEL), a genome-scale metabolic model of an organism or community that the file does not name. It holds 5 reactions and 3 genes.

1. Benzaldehyde:NAD+ oxidoreductase, EC 1.2.1.29
   H2O + NAD + Benzaldehyde <-> 2 H+ + NADH + Benzoate  (cytosol)
   Genes: NC_019729_1_3263756_3262269

2. Gentisate aldehyde:NAD+ oxidoreductase, EC 1.2.1.29
   H2O + NAD + Gentisate aldehyde <-> 2 H+ + NADH + Gentisate  (cytosol)
   Genes: NC_019729_1_3263756_3262269

3. 4-Hydroxyphenylacetaldehyde:NAD+ oxidoreductase, EC 1.2.1.29
   H2O + NAD + 4-Hydroxyphenylacetaldehyde <-> 2 H+ + NADH + 4-Hydroxyphenylacetate  (cytosol)
   Genes: NC_019729_1_3263756_3262269

4. 3,4-Dihydroxyphenylacetaldehyde:NAD+ oxidoreductase, EC 1.2.1.3, 1.1.1.70
   H2O + NAD + Protocatechuatealdehyde <-> 2 H+ + NADH + Homoprotocatechuate  (cytosol)
   Genes: NC_019729_1_3263756_3262269 or NC_019729_1_6496397_6495135 or NC_019729_1_976207_977715

5. p-cumic aldehyde:NAD+ oxidoreductase, EC 1.2.1.29
   H2O + NAD + Cuminaldehyde <-> 2 H+ + NADH + p-Cumate  (cytosol)
   Genes: NC_019729_1_3263756_3262269